Purine and Pyrimidine Biosynthesis in an organism or community that the file does not name
Subsystem of BIGb0393 (Mvgnu/glyclact), a genome-scale metabolic model of an organism or community that the file does not name. It holds 27 reactions and 32 genes.
The model file names no subsystems; reactions are grouped by the subsystem or pathway that their identifiers have in BiGG, VMH, KEGG or MetaCyc, so a group may be only a fragment of its pathway.

1. Phosphoribosylaminoimidazole carboxylase (mutase rxn) (AIRC3), EC 5.4.99.18
   5-amino-1-(5-phospho-D-ribosyl)imidazole-4-carboxylate ⇌ 5-phosphoribosyl-5-carboxyaminoimidazole  (cytosol)
   Genes: MLEJPJDI_03059
   Rhea 13193, 13194; KEGG R07405; MetaNetX MNXR95645

2. Aspartate carbamoyltransferase (ASPCT), EC 2.1.3.2
   L-Aspartate + Carbamoyl phosphate → N-Carbamoyl-L-aspartate + H+ + Phosphate  (cytosol)
   Genes: MLEJPJDI_02567 or (MLEJPJDI_02566 and MLEJPJDI_02567)
   Rhea 20013, 20014; KEGG R01397; MetaNetX MNXR96080

3. Dihydroorotase (DHORTS), EC 3.5.2.3
   (S)-Dihydroorotate + H2O ⇌ N-Carbamoyl-L-aspartate + H+  (cytosol)
   Genes: MLEJPJDI_01467 or MLEJPJDI_03534
   Rhea 24296, 24297; KEGG R01993; MetaNetX MNXR97428

4. CTP synthase (glutamine) (CTPS2), EC 6.3.4.2
   ATP + L-Glutamine + H2O + UTP → ADP + CTP + L-Glutamate + 2 H+ + Phosphate  (cytosol)
   Genes: MLEJPJDI_01056 or MLEJPJDI_03796
   Rhea 26426, 26427; KEGG R00573; MetaNetX MNXR96945

5. Dihydoorotic acid dehydrogenase (quinone8) (DHORD2)
   (S)-Dihydroorotate + Ubiquinone-8 → Orotate + Ubiquinol-8  (cytosol)
   Genes: MLEJPJDI_03436
   Rhea 28687, 28688; MetaNetX MNXR97418

6. Orotate phosphoribosyltransferase (ORPT), EC 2.4.2.10
   Orotidine 5'-phosphate + Diphosphate ⇌ Orotate + 5-Phospho-alpha-D-ribose 1-diphosphate  (cytosol)
   Genes: MLEJPJDI_01904
   Rhea 10380, 10381; KEGG R01870; MetaNetX MNXR102231

7. Glutamine phosphoribosyldiphosphate amidotransferase (GLUPRT), EC 2.4.2.14
   L-Glutamine + H2O + 5-Phospho-alpha-D-ribose 1-diphosphate → L-Glutamate + Diphosphate + 5-Phospho-beta-D-ribosylamine  (cytosol)
   Genes: MLEJPJDI_00673 or MLEJPJDI_01677
   Rhea 14905, 14906; KEGG R01072; MetaNetX MNXR100287

8. Phosphoribosylglycinamide synthase (PRAGSr), EC 6.3.4.13
   ATP + Glycine + 5-Phospho-beta-D-ribosylamine ⇌ ADP + N1-(5-Phospho-D-ribosyl)glycinamide + H+ + Phosphate  (cytosol)
   Genes: MLEJPJDI_02232
   KEGG R04144; MetaNetX MNXR103139

9. Phosphoribosylglycinamide formyltransferase (GARFT), EC 2.1.2.2
   10-Formyltetrahydrofolate + N1-(5-Phospho-D-ribosyl)glycinamide ⇌ N2-Formyl-N1-(5-phospho-D-ribosyl)glycinamide + H+ + 5,6,7,8-Tetrahydrofolate  (cytosol)
   Genes: MLEJPJDI_00828
   Rhea 15053, 15054; KEGG R04325; MetaNetX MNXR99623

10. Phosphoribosylformylglycinamidine synthase (PRFGS), EC 6.3.5.3
   ATP + N2-Formyl-N1-(5-phospho-D-ribosyl)glycinamide + L-Glutamine + H2O → ADP + 2-(Formamido)-N1-(5-phospho-D-ribosyl)acetamidine + L-Glutamate + 2 H+ + Phosphate  (cytosol)
   Genes: MLEJPJDI_00877
   Rhea 17129, 17130; MetaNetX MNXR138721

11. Phosphoribosylaminoimidazole synthase (PRAIS), EC 6.3.3.1
   ATP + 2-(Formamido)-N1-(5-phospho-D-ribosyl)acetamidine → ADP + 5-amino-1-(5-phospho-D-ribosyl)imidazole + H+ + Phosphate  (cytosol)
   Genes: MLEJPJDI_00827
   Rhea 23032, 23033; MetaNetX MNXR138720

12. Phosphoribosylaminoimidazole carboxylase (AIRC2), EC 6.3.4.18
   5-amino-1-(5-phospho-D-ribosyl)imidazole + ATP + Bicarbonate → 5-phosphoribosyl-5-carboxyaminoimidazole + ADP + H+ + Phosphate  (cytosol)
   Genes: MLEJPJDI_03058
   Rhea 19317, 19318; MetaNetX MNXR95644

13. Phosphoribosylaminoimidazolecarboxamide formyltransferase (AICART), EC 2.1.2.3
   10-Formyltetrahydrofolate + 5-Amino-1-(5-Phospho-D-ribosyl)imidazole-4-carboxamide ⇌ 5-Formamido-1-(5-phospho-D-ribosyl)imidazole-4-carboxamide + 5,6,7,8-Tetrahydrofolate  (cytosol)
   Genes: MLEJPJDI_02233
   Rhea 22192, 22193; KEGG R04560; MetaNetX MNXR95639

14. IMP cyclohydrolase (IMPC), EC 2.1.2.3, 3.5.4.10
   H2O + IMP ⇌ 5-Formamido-1-(5-phospho-D-ribosyl)imidazole-4-carboxamide  (cytosol)
   Genes: MLEJPJDI_02233
   Rhea 18445, 18446; KEGG R01127; MetaNetX MNXR100783

15. GAR transformylase-T (GART), EC 2.1.2.-
   ATP + Formate + N1-(5-Phospho-D-ribosyl)glycinamide → ADP + N2-Formyl-N1-(5-phospho-D-ribosyl)glycinamide + H+ + Phosphate  (cytosol)
   Genes: MLEJPJDI_00167 or MLEJPJDI_02020
   Rhea 24829, 24830; KEGG R06974; MetaNetX MNXR100042

16. Dihydroorotic acid (menaquinone-8) (DHORD5)
   (S)-Dihydroorotate + Menaquinone 8 → Menaquinol 8 + Orotate  (cytosol)
   Genes: MLEJPJDI_03436
   Rhea 29199, 29200; MetaNetX MNXR97421

17. Orotidine-5'-phosphate decarboxylase (OMPDC), EC 4.1.1.23
   H+ + Orotidine 5'-phosphate → CO2 + UMP  (cytosol)
   Genes: MLEJPJDI_00025
   Rhea 11596, 11597; KEGG R00965; MetaNetX MNXR102190

18. Phosphoribosylaminoimidazolesuccinocarboxamide synthase (PRASCSi), EC 6.3.2.6
   5-amino-1-(5-phospho-D-ribosyl)imidazole-4-carboxylate + L-Aspartate + ATP → (S)-2-[5-Amino-1-(5-phospho-D-ribosyl)imidazole-4-carboxamido]succinate + ADP + H+ + Phosphate  (cytosol)
   Genes: MLEJPJDI_00813
   Rhea 22628, 22629; KEGG R04591; MetaNetX MNXR108987

19. Adenylosuccinate lyase (ADSL2r), EC 4.3.2.2
   (S)-2-[5-Amino-1-(5-phospho-D-ribosyl)imidazole-4-carboxamido]succinate ⇌ 5-Amino-1-(5-Phospho-D-ribosyl)imidazole-4-carboxamide + Fumarate  (cytosol)
   Genes: MLEJPJDI_03600
   Rhea 23920, 23921; KEGG R04559; MetaNetX MNXR108966

20. Adenylsuccinate lyase (ADSL1r), EC 4.3.2.2
   N6-(1,2-Dicarboxyethyl)-AMP ⇌ AMP + Fumarate  (cytosol)
   Genes: MLEJPJDI_03600
   Rhea 16853, 16854; KEGG R01083; MetaNetX MNXR95493

21. Pseudouridine kinase (PSURIK)
   ATP + Pseudouridine → ADP + H+ + Pseudouridine 5 phosphate  (cytosol)

22. YUMP synthetase (YUMPS)
   Alpha-D-Ribose 5-phosphate + Uracil ⇌ H2O + Pseudouridine 5 phosphate  (cytosol)
   Genes: MLEJPJDI_01039 or MLEJPJDI_02543 or (MLEJPJDI_00679 and MLEJPJDI_02543) or (MLEJPJDI_00037 and MLEJPJDI_00601 and MLEJPJDI_04405)
   MetaNetX MNXR103310

23. Adenylosuccinate synthase (ADSS), EC 6.3.4.4
   L-Aspartate + GTP + IMP → N6-(1,2-Dicarboxyethyl)-AMP + GDP + 2 H+ + Phosphate  (cytosol)
   Genes: MLEJPJDI_01507
   Rhea 15753, 15754; KEGG R01135; MetaNetX MNXR95495

24. GMP reductase (GMPR), EC 1.7.1.7
   GMP + 2 H+ + NADPH → IMP + NADP+ + Ammonium  (cytosol)
   Genes: MLEJPJDI_02726
   Rhea 17185, 17186; KEGG R01134; MetaNetX MNXR100382

25. IMP dehydrogenase (IMPD), EC 1.1.1.205
   H2O + IMP + NAD+ → H+ + NADH + Xanthosine 5'-phosphate  (cytosol)
   Genes: MLEJPJDI_00840
   Rhea 11708, 11709; KEGG R01130; MetaNetX MNXR100830

26. GMP synthase (GMPS), EC 6.3.5.2
   ATP + Ammonium + Xanthosine 5'-phosphate → AMP + GMP + 2 H+ + Diphosphate  (cytosol)
   Genes: MLEJPJDI_00839
   Rhea 18301, 18302; KEGG R01230; MetaNetX MNXR100383

27. GMP synthase (GMPS2), EC 6.3.5.2
   ATP + L-Glutamine + H2O + Xanthosine 5'-phosphate → AMP + L-Glutamate + GMP + 2 H+ + Diphosphate  (cytosol)
   Genes: MLEJPJDI_00839
   Rhea 11680, 11681; KEGG R01231; MetaNetX MNXR100384